Organism: Saccharomyces cerevisiae
Category: Metabolic

Summary:
The biosynthesis of cardiolipin (CL) begins in the endoplasmic reticulum. Glycerone phosphate interacts with an NADPH resulting in the release of NADP and glycerol 3-phosphate. Glycerol 3-phosphate reacts with glycerol-3-phosphate O-acyltransferase resulting in the release of 1-acyl-sn-glycerol 3-phosphate (lysophosphatidic acid or LysoPA). The resulting compound reacts with an acyl-CoA via lysophosphatidate acyltransferase, resulting in the release of a phosphatidic acid (PA or 1,2-diacyl-sn-glycerol 3-phosphate). Phosphatidic acid is transported to the mitochondrial outer membrane. Once in, it gets transported into the mitochondrial inner membrane. The phosphatidic acid reacts with cytidine triphosphate through a phosphatidate cytidyltransferase resulting in the release of a CDP-diacylglycerol (CDP-DG). The resulting compound reacts with a glycerol 3-phosphate through a CDP-diacylglycerol-glycerol-3-phosphate 3-phosphatidyltransferase resulting in the release of cytidine monophosphate and phosphatidylglycerophosphate (PGP). PGP reacts with phosphatidylglycerophosphatase GEP4 resulting in the release of phosphatidylglycerol (PG). PG reacts with a CDP-DG through a cardiolipin synthase resulting in the release of CL and cytidine monophosphate. Cardiolipin remodelling begins with the removal of an acyl chain to form 1-monolysocardiolipin (1-MLCL) via the lipase Cld1p. This is followed by the enzyme Taz1p transferring an acyl chain from a phospholipid (e.g. phosphatidylcholine) to reform cardiolipin.

Reactions:
1. Hydrogen Ion + Glycerone phosphate + NADPH => NADP + Glycerol 3-phosphate
2. (2E)-Hexadecenoyl-CoA + Glycerol 3-phosphate => Coenzyme A + 1-palmitoylglycerol 3-phosphate; enzyme: Glycerol-3-phosphate O-acyltransferase (GPT2, SCT1)
3. Palmityl-CoA + 1-palmitoylglycerol 3-phosphate => Coenzyme A + PA(12:0/14:0); enzyme: oleoyl-CoA: lysophosphatidate acyltransferase (LOA1, ALE1, TGL4, SLC1, TGL5)
4. Transport: PA(12:0/14:0) [Mitochondrial Outer Membrane] => PA(12:0/14:0) [Inner Membrane]; transporter: Ups1/Mdm35p heterodimer (UPS1, MDM35)
5. Transport: PA(12:0/14:0) [Endoplasmic Reticulum] => PA(12:0/14:0) [Mitochondrial Outer Membrane]; transporter: ERMES COMPLEX (MMM1, MDM12, MDM10, MDM34)
6. Cytidine triphosphate + Hydrogen Ion + PA(12:0/14:0) => CDP-DG(12:0/14:0) + Pyrophosphate; enzyme: Phosphatidate cytidylyltransferase (CDS1, TAM41); EC 2.7.7.41
7. CDP-DG(12:0/14:0) + Glycerol 3-phosphate => Cytidine monophosphate + PGP(16:0/16:0) + Hydrogen Ion; enzyme: CDP-diacylglycerol--glycerol-3-phosphate 3-phosphatidyltransferase (PGS1); EC 2.7.8.5
8. Water + PGP(16:0/16:0) => PG(16:0/16:0) + Phosphate; enzyme: Phosphatidylglycerophosphatase GEP4, mitochondrial (GEP4); EC 3.1.3.27
9. PG(16:0/16:0) + CDP-DG(14:1(9Z)/26:1(9Z)) => Cytidine monophosphate + CL(12:0/14:0/14:1(9Z)/26:1(9Z)) + Hydrogen Ion; enzyme: Cardiolipin synthase (CMP-forming) (CRD1); EC 2.7.8.41
10. CL(12:0/14:0/14:1(9Z)/26:1(9Z)) => CL(12:0/14:0/14:1(9Z)/26:1(9Z)) (the change is not specified)
11. CL(12:0/14:0/14:1(9Z)/26:1(9Z)) => 1-MLCL(0:0/12:0/14:0/14:1(9Z)); enzyme: lipase Cldp1 (CENPK1137D_3078)
12. 1-MLCL(0:0/12:0/14:0/14:1(9Z)) => 2-MLCL(12:0/14:0/14:1(9Z)/0:0)
13. 2-MLCL(12:0/14:0/14:1(9Z)/0:0) => 2-MLCL(12:0/14:0/14:1(9Z)/0:0) (the change is not specified)
14. 2-MLCL(12:0/14:0/14:1(9Z)/0:0) => CL(12:0/14:0/14:1(9Z)/26:1(9Z)); enzyme: transacylase Taz1p (CENPK1137D_1833)

Proteins:
Glycerol-3-phosphate O-acyltransferase 2 (GPT2, P36148); Glycerol-3-phosphate O-acyltransferase 1 (SCT1, P32784); acyl-CoA:lyso-phospholipid acyltransferase (ALE1, Q08548); Probable 1-acyl-sn-glycerol-3-phosphate acyltransferase (SLC1, P33333); Lipase 4 (TGL4, P36165); Lysophosphatidic acid:oleoyl-CoA acyltransferase 1 (LOA1, Q06508); Lipase 5 (TGL5, Q12043); CDP-diacylglycerol--glycerol-3-phosphate 3-phosphatidyltransferase (PGS1, P25578); Phosphatidate cytidylyltransferase, mitochondrial (TAM41, P53230); Phosphatidylglycerophosphatase GEP4, mitochondrial (GEP4, P38812); Protein UPS1, mitochondrial (UPS1, Q05776); Mitochondrial distribution and morphology protein 34 (MDM34, P53083); Phosphatidate cytidylyltransferase (CDS1, P38221); Mitochondrial distribution and morphology protein 35 (MDM35, O60200); Maintenance of mitochondrial morphology protein 1 (MMM1, P41800); Mitochondrial distribution and morphology protein 10 (MDM10, P18409); Mitochondrial distribution and morphology protein 12 (MDM12, Q92328); Cardiolipin synthase (CMP-forming) (CRD1, Q07560); lipase Cldp1 (CENPK1137D_3078, N1P9W4); transacylase Taz1p (CENPK1137D_1833, N1NWI7)

Metabolites:
(2E)-Hexadecenoyl-CoA; 1-MLCL(0:0/12:0/14:0/14:1(9Z)); 1-palmitoylglycerol 3-phosphate; 2-MLCL(12:0/14:0/14:1(9Z)/0:0); CDP-DG(12:0/14:0); CDP-DG(14:1(9Z)/26:1(9Z)); CL(12:0/14:0/14:1(9Z)/26:1(9Z)); Coenzyme A; Cytidine monophosphate; Cytidine triphosphate; Glycerol 3-phosphate; Glycerone phosphate; Hydrogen Ion; NADP; NADPH; PA(12:0/14:0); PG(16:0/16:0); PGP(16:0/16:0); Palmityl-CoA; Phosphate; Pyrophosphate; Water

Pathway: Cardiolipin Biosynthesis CL(12:0/14:0/14:1(9Z)/26:1(9Z)) (SMP0005364, PW006162)